Retinol metabolism in Petrotoga mobilis (strain DSM 10674 / SJ95)
Subsystem of Path2Models BMID000000141646, a genome-scale metabolic model of Petrotoga mobilis (strain DSM 10674 / SJ95). It holds 1 reaction and 1 gene.
The model assigns no subsystems; reactions are grouped by the KEGG pathway of their KEGG reaction, so a group may be only a fragment of its pathway. Arrows are two-way because the pipeline did not curate directions.

- H2O + all-trans-retinyl palmitate <-> H(+) + palmitate + all-trans-retinol in the intracellular. retinyl-palmitate palmitohydrolase (EC 3.1.1.-, 3.1.1.1, 3.1.1.13, 3.1.1.21, 3.1.1.3, 3.1.1.64), encoded by MetaCyc_GH51_119_MONOMER.